A KEGG organism pathway
Organism: Streptococcus salivarius HSISS4 (Prokaryotes > Bacteria > Bacilli > Streptococcus)
Derived from the reference map by orthology, which does not show that the pathway is active here.

[Reaction sequence 1]
1) 5-Phospho-alpha-D-ribose 1-diphosphate + L-Glutamine => 5-Phosphoribosylamine. 5-Phosphoribosylamine + Diphosphate + L-Glutamate <=> L-Glutamine + 5-Phospho-alpha-D-ribose 1-diphosphate + H2O (R01072, EC 2.4.2.14). Catalysed by amidophosphoribosyltransferase: purF (HSISS4_00024).
2) 5-Phosphoribosylamine => 5'-Phosphoribosylglycinamide. ATP + 5-Phosphoribosylamine + Glycine <=> ADP + Orthophosphate + 5'-Phosphoribosylglycinamide (R04144, EC 6.3.4.13). Catalysed by phosphoribosylamine---glycine ligase: purD (HSISS4_00030).
3) 5'-Phosphoribosylglycinamide => 5'-Phosphoribosyl-N-formylglycinamide. 10-Formyltetrahydrofolate + 5'-Phosphoribosylglycinamide <=> Tetrahydrofolate + 5'-Phosphoribosyl-N-formylglycinamide (R04325, EC 2.1.2.2). Catalysed by phosphoribosylglycinamide formyltransferase 1: purN (HSISS4_00026).
4) 5'-Phosphoribosyl-N-formylglycinamide => 2-(Formamido)-N1-(5'-phosphoribosyl)acetamidine. ATP + 5'-Phosphoribosyl-N-formylglycinamide + L-Glutamine + H2O <=> ADP + Orthophosphate + 2-(Formamido)-N1-(5'-phosphoribosyl)acetamidine + L-Glutamate (R04463, EC 6.3.5.3). Catalysed by phosphoribosylformylglycinamidine synthase: purL (HSISS4_00023).
5) 2-(Formamido)-N1-(5'-phosphoribosyl)acetamidine => Aminoimidazole ribotide. ATP + 2-(Formamido)-N1-(5'-phosphoribosyl)acetamidine <=> ADP + Orthophosphate + Aminoimidazole ribotide (R04208, EC 6.3.3.1). Catalysed by phosphoribosylformylglycinamidine cyclo-ligase: purM (HSISS4_00025).
6) Aminoimidazole ribotide => 5-Carboxyamino-1-(5-phospho-D-ribosyl)imidazole. ATP + Aminoimidazole ribotide + HCO3- <=> ADP + Orthophosphate + 5-Carboxyamino-1-(5-phospho-D-ribosyl)imidazole (R07404, EC 6.3.4.18). Catalysed by 5-(carboxyamino)imidazole ribonucleotide synthase: purK (HSISS4_00032).
7) 5-Carboxyamino-1-(5-phospho-D-ribosyl)imidazole <=> 1-(5-Phospho-D-ribosyl)-5-amino-4-imidazolecarboxylate (R07405, EC 5.4.99.18). Catalysed by 5-(carboxyamino)imidazole ribonucleotide mutase: purE (HSISS4_00031).
8) 1-(5-Phospho-D-ribosyl)-5-amino-4-imidazolecarboxylate <=> 1-(5'-Phosphoribosyl)-5-amino-4-(N-succinocarboxamide)-imidazole. ATP + 1-(5-Phospho-D-ribosyl)-5-amino-4-imidazolecarboxylate + L-Aspartate <=> ADP + Orthophosphate + 1-(5'-Phosphoribosyl)-5-amino-4-(N-succinocarboxamide)-imidazole (R04591, EC 6.3.2.6). Catalysed by phosphoribosylaminoimidazole-succinocarboxamide synthase: purC (HSISS4_00022).
9) 1-(5'-Phosphoribosyl)-5-amino-4-(N-succinocarboxamide)-imidazole <=> 1-(5'-Phosphoribosyl)-5-amino-4-imidazolecarboxamide. 1-(5'-Phosphoribosyl)-5-amino-4-(N-succinocarboxamide)-imidazole <=> Fumarate + 1-(5'-Phosphoribosyl)-5-amino-4-imidazolecarboxamide (R04559, EC 4.3.2.2). Catalysed by adenylosuccinate lyase: purB1 (HSISS4_00035).
10) 1-(5'-Phosphoribosyl)-5-amino-4-imidazolecarboxamide => 1-(5'-Phosphoribosyl)-5-formamido-4-imidazolecarboxamide. 10-Formyltetrahydrofolate + 1-(5'-Phosphoribosyl)-5-amino-4-imidazolecarboxamide <=> Tetrahydrofolate + 1-(5'-Phosphoribosyl)-5-formamido-4-imidazolecarboxamide (R04560, EC 2.1.2.3). Catalysed by phosphoribosylaminoimidazolecarboxamide formyltransferase / IMP cyclohydrolase: purH (HSISS4_00027).
11) 1-(5'-Phosphoribosyl)-5-formamido-4-imidazolecarboxamide <=> IMP. IMP + H2O <=> 1-(5'-Phosphoribosyl)-5-formamido-4-imidazolecarboxamide (R01127, EC 3.5.4.10). Catalysed by phosphoribosylaminoimidazolecarboxamide formyltransferase / IMP cyclohydrolase: purH.

[Reaction sequence 2]
1) IMP => Xanthosine 5'-phosphate. IMP + NAD+ + H2O <=> Xanthosine 5'-phosphate + NADH + H+ (R01130, EC 1.1.1.205). Catalysed by IMP dehydrogenase: guaB (HSISS4_01894).
2) Xanthosine 5'-phosphate => GMP. ATP + Xanthosine 5'-phosphate + Ammonia <=> AMP + Diphosphate + GMP (R01230, EC 6.3.5.2). Catalysed by GMP synthase (glutamine-hydrolysing): gat (HSISS4_00876), guaA2 (HSISS4_01051). Alternatively: ATP + Xanthosine 5'-phosphate + L-Glutamine + H2O <=> AMP + Diphosphate + GMP + L-Glutamate (R01231, EC 6.3.5.2). Catalysed by GMP synthase (glutamine-hydrolysing): gat, guaA2.
3) GMP <=> GDP. ATP + GMP <=> ADP + GDP (R00332, EC 2.7.4.8). Catalysed by guanylate kinase: gmk (HSISS4_01354).
4) GDP <=> GTP. ATP + GDP <=> ADP + GTP (R00330, EC 2.7.4.6). Catalysed by nucleoside-diphosphate kinase: ndk (HSISS4_01032).

[Reaction sequence 3]
1) IMP => N6-(1,2-Dicarboxyethyl)-AMP. GTP + IMP + L-Aspartate <=> GDP + Orthophosphate + N6-(1,2-Dicarboxyethyl)-AMP (R01135, EC 6.3.4.4). Catalysed by adenylosuccinate synthase: purA (HSISS4_01829).
2) N6-(1,2-Dicarboxyethyl)-AMP => AMP. N6-(1,2-Dicarboxyethyl)-AMP <=> Fumarate + AMP (R01083, EC 4.3.2.2). Catalysed by adenylosuccinate lyase: purB1.
3) AMP <=> ADP. ATP + AMP <=> 2 ADP (R00127, EC 2.7.4.3). Catalysed by adenylate kinase: adk (HSISS4_01802).
4) ADP <=> ATP. ATP + NDP <=> ADP + Nucleoside triphosphate (R00331, EC 2.7.4.6). Catalysed by nucleoside-diphosphate kinase: ndk.

[Reaction sequence 4]
1) ADP => dADP. dADP + Thioredoxin disulfide + H2O <=> Thioredoxin + ADP (R02017, EC 1.17.4.1). Catalysed by ribonucleoside-diphosphate reductase alpha chain: nrdE (HSISS4_00695); ribonucleoside-diphosphate reductase beta chain: nrdF (HSISS4_00694).
2) dADP <=> dATP. ATP + dADP <=> ADP + dATP (R01137, EC 2.7.4.6). Catalysed by nucleoside-diphosphate kinase: ndk.
3) New starting compound: GDP => dGDP. dGDP + Thioredoxin disulfide + H2O <=> GDP + Thioredoxin (R02019, EC 1.17.4.1). Catalysed by ribonucleoside-diphosphate reductase alpha chain: nrdE; ribonucleoside-diphosphate reductase beta chain: nrdF.
4) dGDP <=> dGTP. ATP + dGDP <=> ADP + dGTP (R01857, EC 2.7.4.6). Catalysed by nucleoside-diphosphate kinase: ndk.
5) New starting compound: CDP => dCDP. dCDP + Thioredoxin disulfide + H2O <=> Thioredoxin + CDP (R02024, EC 1.17.4.1). Catalysed by ribonucleoside-diphosphate reductase alpha chain: nrdE; ribonucleoside-diphosphate reductase beta chain: nrdF.
6) dCDP => dCTP. ATP + dCDP <=> ADP + dCTP (R02326, EC 2.7.4.6). Catalysed by nucleoside-diphosphate kinase: ndk.
7) New starting compound: UDP => dUDP. dUDP + Thioredoxin disulfide + H2O <=> Thioredoxin + UDP (R02018, EC 1.17.4.1). Catalysed by ribonucleoside-diphosphate reductase alpha chain: nrdE; ribonucleoside-diphosphate reductase beta chain: nrdF.
8) dUDP => dUTP. ATP + dUDP <=> ADP + dUTP (R02331, EC 2.7.4.6). Catalysed by nucleoside-diphosphate kinase: ndk.

[Reaction sequence 5 (genes listed for only part of it)]
1) AMP => IMP. Reaction R00181. No gene is listed for this step.
2) IMP => Inosine. IMP + H2O <=> Inosine + Orthophosphate (R01126, EC 3.1.3.5). Catalysed by 2',3'-cyclic-nucleotide 2'-phosphodiesterase / 3'-nucleotidase / 5'-nucleotidase: HSISS4_00956.
3) From the substrate of step 1: AMP => Adenosine. AMP + H2O <=> Adenosine + Orthophosphate (R00183, EC 3.1.3.5). Catalysed by 2',3'-cyclic-nucleotide 2'-phosphodiesterase / 3'-nucleotidase / 5'-nucleotidase: HSISS4_00956.
4) Adenosine => Inosine. Adenosine + H2O <=> Inosine + Ammonia (R01560, EC 3.5.4.4). Catalysed by adenosine deaminase: add (HSISS4_01125).
5) Inosine <=> Hypoxanthine. Inosine + Orthophosphate <=> Hypoxanthine + alpha-D-Ribose 1-phosphate (R01863, EC 2.4.2.1). Catalysed by purine-nucleoside phosphorylase: punA (HSISS4_00874); purine-nucleoside phosphorylase: deoD (HSISS4_00877).
6) Hypoxanthine => Xanthine. Reaction R01768 or R01769. No gene is listed for this step.
7) Xanthine => Urate. Reaction R02103 or R02107. No gene is listed for this step.

[Reaction sequence 6 (genes listed for only part of it)]
1) GMP => Guanosine. GMP + H2O <=> Guanosine + Orthophosphate (R01227, EC 3.1.3.5). Catalysed by 2',3'-cyclic-nucleotide 2'-phosphodiesterase / 3'-nucleotidase / 5'-nucleotidase: HSISS4_00956.
2) Guanosine <=> Guanine. Guanosine + Orthophosphate <=> Guanine + alpha-D-Ribose 1-phosphate (R02147, EC 2.4.2.1). Catalysed by purine-nucleoside phosphorylase: punA; purine-nucleoside phosphorylase: deoD.
3) Guanine => Xanthine. Reaction R01676. No gene is listed for this step.
4) Xanthine => Urate. Reaction R02103 or R02107. No gene is listed for this step.

[Further reactions]
- D-Ribose 5-phosphate => 5-Phospho-alpha-D-ribose 1-diphosphate. ATP + D-Ribose 5-phosphate <=> AMP + 5-Phospho-alpha-D-ribose 1-diphosphate (R01049, EC 2.7.6.1). Catalysed by ribose-phosphate pyrophosphokinase: prsA1 (HSISS4_00017), prsA2 (HSISS4_01372).
- 1-(5'-Phosphoribosyl)-5-amino-4-imidazolecarboxamide <=> 5-Amino-4-imidazolecarboxyamide. 1-(5'-Phosphoribosyl)-5-amino-4-imidazolecarboxamide + Diphosphate <=> 5-Amino-4-imidazolecarboxyamide + 5-Phospho-alpha-D-ribose 1-diphosphate (R04378, EC 2.4.2.7). Catalysed by adenine phosphoribosyltransferase: apt (HSISS4_00766).
- Hypoxanthine => IMP. IMP + Diphosphate <=> Hypoxanthine + 5-Phospho-alpha-D-ribose 1-diphosphate (R01132, EC 2.4.2.8). Catalysed by hypoxanthine phosphoribosyltransferase: hpt (HSISS4_00012).
- Adenine <=> Deoxyadenosine. Deoxyadenosine + Orthophosphate <=> Adenine + 2-Deoxy-D-ribose 1-phosphate (R02557, EC 2.4.2.1). Catalysed by purine-nucleoside phosphorylase: punA; purine-nucleoside phosphorylase: deoD.
- dAMP <=> dADP. ATP + dAMP <=> ADP + dADP (R01547, EC 2.7.4.3). Catalysed by adenylate kinase: adk.
- dAMP <=> Deoxyadenosine. dAMP + H2O <=> Deoxyadenosine + Orthophosphate (R02088, EC 3.1.3.5). Catalysed by 2',3'-cyclic-nucleotide 2'-phosphodiesterase / 3'-nucleotidase / 5'-nucleotidase: HSISS4_00956.
- Deoxyadenosine => Deoxyinosine. Deoxyadenosine + H2O <=> Deoxyinosine + Ammonia (R02556, EC 3.5.4.4). Catalysed by adenosine deaminase: add.
- Deoxyinosine <=> Hypoxanthine. Deoxyinosine + Orthophosphate <=> Hypoxanthine + 2-Deoxy-D-ribose 1-phosphate (R02748, EC 2.4.2.1). Catalysed by purine-nucleoside phosphorylase: punA; purine-nucleoside phosphorylase: deoD.
- AMP <=> Adenine. AMP + Diphosphate <=> Adenine + 5-Phospho-alpha-D-ribose 1-diphosphate (R00190, EC 2.4.2.7). Catalysed by adenine phosphoribosyltransferase: apt.
- Adenosine <=> Adenine. Adenosine + Orthophosphate <=> Adenine + alpha-D-Ribose 1-phosphate (R01561, EC 2.4.2.1). Catalysed by purine-nucleoside phosphorylase: punA; purine-nucleoside phosphorylase: deoD.
- Xanthine => Xanthosine 5'-phosphate. Xanthosine 5'-phosphate + Diphosphate <=> Xanthine + 5-Phospho-alpha-D-ribose 1-diphosphate (R02142, EC 2.4.2.22, 2.4.2.8). Catalysed by hypoxanthine phosphoribosyltransferase: hpt; xanthine phosphoribosyltransferase: xpt (HSISS4_01195).
- Xanthosine 5'-phosphate => Xanthosine. Xanthosine 5'-phosphate + H2O <=> Xanthosine + Orthophosphate (R02719, EC 3.1.3.5). Catalysed by 2',3'-cyclic-nucleotide 2'-phosphodiesterase / 3'-nucleotidase / 5'-nucleotidase: HSISS4_00956.
- Xanthosine <=> Xanthine. Xanthosine + Orthophosphate <=> Xanthine + alpha-D-Ribose 1-phosphate (R02297, EC 2.4.2.1). Catalysed by purine-nucleoside phosphorylase: punA; purine-nucleoside phosphorylase: deoD.
- Urea => HCO3- + Ammonia. Urea + 2 H2O <=> HCO3- + 2 Ammonia (R13420, EC 3.5.1.5). Catalysed by urease subunit alpha: ureC (HSISS4_00224); urease subunit beta: ureB (HSISS4_00223); urease subunit gamma: ureA (HSISS4_00222).
- ATP => dATP. ATP + Formate <=> dATP + CO2 + H2O (R11634, EC 1.1.98.6). Catalysed by ribonucleoside-triphosphate reductase (formate): nrdD (HSISS4_01837).
- Guanine => GMP. GMP + Diphosphate <=> Guanine + 5-Phospho-alpha-D-ribose 1-diphosphate (R01229, EC 2.4.2.22, 2.4.2.8). Catalysed by hypoxanthine phosphoribosyltransferase: hpt; xanthine phosphoribosyltransferase: xpt.
- dGTP => dGMP. dGTP + H2O <=> dGMP + Diphosphate (R01855, EC 3.6.1.-). Catalysed by XTP/dITP diphosphohydrolase: HSISS4_00204.
- dGMP <=> Deoxyguanosine. dGMP + H2O <=> Deoxyguanosine + Orthophosphate (R01968, EC 3.1.3.5). Catalysed by 2',3'-cyclic-nucleotide 2'-phosphodiesterase / 3'-nucleotidase / 5'-nucleotidase: HSISS4_00956.
- dGMP <=> dGDP. ATP + dGMP <=> ADP + dGDP (R02090, EC 2.7.4.8). Catalysed by guanylate kinase: gmk.
- N6-Succino-2-amino-2'-deoxyadenylate => dZMP. N6-Succino-2-amino-2'-deoxyadenylate <=> dZMP + Fumarate (R12851, EC 4.3.2.2). Catalysed by adenylosuccinate lyase: purB1.
- dZMP => dZDP. dZMP + ATP <=> dZDP + ADP (R12852, EC 2.7.4.8). Catalysed by guanylate kinase: gmk.
- dZDP => dZTP. dZDP + ATP <=> dZTP + ADP (R12853, EC 2.7.4.6). Catalysed by nucleoside-diphosphate kinase: ndk.
- Deoxyguanosine <=> Guanine. Deoxyguanosine + Orthophosphate <=> Guanine + 2-Deoxy-D-ribose 1-phosphate (R01969, EC 2.4.2.1). Catalysed by purine-nucleoside phosphorylase: punA; purine-nucleoside phosphorylase: deoD.
- GTP => Guanosine 3'-diphosphate 5'-triphosphate. ATP + GTP <=> AMP + Guanosine 3'-diphosphate 5'-triphosphate (R00429, EC 2.7.6.5). Catalysed by GTP diphosphokinase / guanosine-3',5'-bis(diphosphate) 3'-diphosphatase: relA (HSISS4_00114); GTP pyrophosphokinase: HSISS4_00351, HSISS4_01370.
- Guanosine 3',5'-bis(diphosphate) <=> GDP. Guanosine 3',5'-bis(diphosphate) + H2O <=> GDP + Diphosphate (R00336, EC 3.1.7.2). Catalysed by GTP diphosphokinase / guanosine-3',5'-bis(diphosphate) 3'-diphosphatase: relA.
- GTP => dGTP. GTP + Formate <=> dGTP + CO2 + H2O (R11633, EC 1.1.98.6). Catalysed by ribonucleoside-triphosphate reductase (formate): nrdD.
- IDP <=> ITP. ATP + IDP <=> ADP + ITP (R00722, EC 2.7.4.6). Catalysed by nucleoside-diphosphate kinase: ndk.
- ITP => IMP. ITP + H2O <=> IMP + Diphosphate (R00720, EC 3.6.1.66). Catalysed by XTP/dITP diphosphohydrolase: HSISS4_00204.
- ADP-ribose => D-Ribose 5-phosphate. ADP-ribose + H2O <=> AMP + D-Ribose 5-phosphate (R01054, EC 3.6.1.13, 3.6.1.-). Catalysed by ADP-ribose diphosphatase: HSISS4_00482.
- alpha-D-Ribose 1-phosphate <=> D-Ribose 5-phosphate (R01057, EC 5.4.2.2, 5.4.2.7). Catalysed by phosphoglucomutase: pgmA (HSISS4_01102); phosphopentomutase: deoB (HSISS4_00872).
- XTP => Xanthosine 5'-phosphate. XTP + H2O <=> Xanthosine 5'-phosphate + Diphosphate (R02720, EC 3.6.1.66). Catalysed by XTP/dITP diphosphohydrolase: HSISS4_00204.
- dIDP <=> dITP. ATP + dIDP <=> ADP + dITP (R03530, EC 2.7.4.6). Catalysed by nucleoside-diphosphate kinase: ndk.
- dITP => 2'-Deoxyinosine 5'-phosphate. dITP + H2O <=> 2'-Deoxyinosine 5'-phosphate + Diphosphate (R03531, EC 3.6.1.66). Catalysed by XTP/dITP diphosphohydrolase: HSISS4_00204.
- 2',3'-Cyclic AMP => 3'-AMP. 2',3'-Cyclic AMP + H2O <=> 3'-AMP (R03537, EC 3.1.4.16). Catalysed by 2',3'-cyclic-nucleotide 2'-phosphodiesterase / 3'-nucleotidase: HSISS4_00112; 2',3'-cyclic-nucleotide 2'-phosphodiesterase / 3'-nucleotidase / 5'-nucleotidase: HSISS4_00956.
- 3'-AMP => Adenosine. 3'-AMP + H2O <=> Adenosine + Orthophosphate (R01562, EC 3.1.3.6). Catalysed by 2',3'-cyclic-nucleotide 2'-phosphodiesterase / 3'-nucleotidase: HSISS4_00112; 2',3'-cyclic-nucleotide 2'-phosphodiesterase / 3'-nucleotidase / 5'-nucleotidase: HSISS4_00956.
- 2',3'-Cyclic GMP => Guanosine 3'-phosphate. 2',3'-Cyclic GMP + H2O <=> Guanosine 3'-phosphate (R05135, EC 3.1.4.16). Catalysed by 2',3'-cyclic-nucleotide 2'-phosphodiesterase / 3'-nucleotidase: HSISS4_00112; 2',3'-cyclic-nucleotide 2'-phosphodiesterase / 3'-nucleotidase / 5'-nucleotidase: HSISS4_00956.
- Guanosine 3'-phosphate => Guanosine. Guanosine 3'-phosphate + H2O <=> Guanosine + Orthophosphate (R02148, EC 3.1.3.6). Catalysed by 2',3'-cyclic-nucleotide 2'-phosphodiesterase / 3'-nucleotidase: HSISS4_00112; 2',3'-cyclic-nucleotide 2'-phosphodiesterase / 3'-nucleotidase / 5'-nucleotidase: HSISS4_00956.

This pathway is Purine metabolism - Streptococcus salivarius HSISS4.
KEGG pathway ssah00230
Class: Metabolism > Nucleotide metabolism

[Modules complete in this genome]
- De novo purine biosynthesis, PRPP + glutamine => IMP (M00048)
- Adenine ribonucleotide biosynthesis, IMP => ADP,ATP (M00049)
- Guanine ribonucleotide biosynthesis, IMP => GDP,GTP (M00050)
- Deoxyribonucleotide biosynthesis, ADP/GDP/CDP/UDP => dATP/dGTP/dCTP/dUTP (M00053)
- PRPP biosynthesis, ribose-5P => PRPP (M00005)
